Oxidoreduction of electron transfer metabolites in an organism or community that the file does not name
Subsystem of GCF_001422865 (apachecolab/GEM-Generation-Pipeline), a genome-scale metabolic model of an organism or community that the file does not name. It holds 3 reactions and 2 genes.
The model file names no subsystems; reactions are grouped by the subsystem or pathway that their identifiers have in BiGG, VMH, KEGG or MetaCyc, so a group may be only a fragment of its pathway.

- Carbon monoxide + Oxidized ferredoxin + H2O -> CO2 + Reduced ferredoxin + 2 H+ in the cytosol. CO2FO, encoded by WP_056574083.1.
- Oxidized ferredoxin + Hydrogen -> Reduced ferredoxin + 2 H+ in the cytosol. FNRR3, no gene assigned.
- H+ + NADPH + Succinyl-CoA <-> CoA + NADP+ + Succinic semialdehyde in the cytosol. Succinyl-coA reductase (NADPH) (EC 1.2.1.76), encoded by WP_056573278.1. Rhea 26450, 26451; KEGG R09280; MetaNetX MNXR104542.